One subsystem of metaCycRxns (SysBioChalmers/RAVEN), a genome-scale metabolic model of an organism or community that the file does not name: 14 reactions.

reaction | equation | compartment | EC | gene rule | PMID
3-oxo-(11Z)-icos-11-enoyl-CoA synthase | Malonyl-CoA + cis-octadec-9-enoyl-coa + H+ -> CO2 + CoA + (11Z)-3-oxoeicosa-11-enoyl-CoA | several | 2.3.1.199 | - | -
RXN-14484 | (11Z)-3-oxoeicosa-11-enoyl-CoA + NADPH + H+ -> (3R)-hydroxy-(11Z)-eicosenoyl-CoA + NADP | several | 1.1.1.330 | - | 11743108
RXN-14485 | (3R)-hydroxy-(11Z)-eicosenoyl-CoA -> (2E,11Z)-eicosadienoyl-CoA + H2O | several | 4.2.1.134 | - | 11743108
RXN-14486 | (2E,11Z)-eicosadienoyl-CoA + NADPH + H+ -> Icosenoyl-CoA + NADP | several | 1.3.1.93 | - | 11743108
RXN-20379 | Icosenoyl-CoA + Malonyl-CoA + H+ -> CO2 + CoA + (13Z)-3-oxodocos-13-enoyl-CoA | several | 2.3.1.199 | - | -
RXN-20380 | (13Z)-3-oxodocos-13-enoyl-CoA + NADPH + H+ -> (3R)-hydroxy-(13Z)-docosenoyl-CoA + NADP | several | 1.1.1.330 | - | 14004466
RXN-20381 | (3R)-hydroxy-(13Z)-docosenoyl-CoA -> (2E,13Z)-docos-2,13-dienoyl-CoA + H2O | several | 4.2.1.134 | - | -
RXN-20382 | (2E,13Z)-docos-2,13-dienoyl-CoA + NADPH + H+ -> (13Z)-docos-13-enoyl-CoA + NADP | several | 1.3.1.93 | - | -
RXN-20375 | (13Z)-docos-13-enoyl-CoA + Malonyl-CoA + H+ -> CO2 + CoA + (15Z)-3-oxotetracos-15-enoyl-CoA | several | 2.3.1.199 | - | -
RXN-20376 | (15Z)-3-oxotetracos-15-enoyl-CoA + NADPH + H+ -> (3R,15Z)-3-hydroxytetracos-15-enoyl-CoA + NADP | several | 1.1.1.330 | - | 14004466
RXN-20377 | (3R,15Z)-3-hydroxytetracos-15-enoyl-CoA -> (2E,15Z)-tetracos-2,15-dienoyl-CoA + H2O | several | 4.2.1.134 | - | -
RXN-20378 | (2E,15Z)-tetracos-2,15-dienoyl-CoA + NADPH + H+ -> Nervonoyl-CoA + NADP | several | 1.3.1.93 | - | -
(Z)-15-tetracosenoyl-CoA reductase | Nervonoyl-CoA + NADH + H+ -> CoA + (15Z)-tetracos-15-enal + NAD | several | - | - | 1898004
15-tetracosanal carbonylase | (15Z)-tetracos-15-enal + O2 + Red-NADPH-Hemoprotein-Reductases -> CO2 + (9Z)-tricos-9-ene + Flavin + H2O | several | - | - | 7937826

Subsystem: (9Z)-tricosene biosynthesis